FastCoreTest (opencobra/cobratoolbox): Methionine and cysteine metabolism
Organism: Homo sapiens
26 reactions and 25 genes.

1. 2-Aminoacrylate sulfotransferase (2AMACSULT)
   2-aminoacrylic acid + NADPH + (2R,3S,4R,5R)-5-(6-amino-9H-purin-9-yl)-4-hydroxy-2-({[(sulfonatooxy)phosphinato]oxy}methyl)oxolan-3-yl phosphate → L-cysteate(1-) + NADP+ + adenosine 3',5'-bismonophosphate(4-)  (cytosol)
   Genes: SULT1A3
   Evidence: PMID 3346220, 6351723
   Note: -this is a lumped rxn w/ an inferred reduction rxn that occurs in conjunction w/ sulfotransferase step; this reduction step has to occur in order for the transformation (2amac-->Lcyst) to be valid -used NADPH as electron donor since it is a common cofactor involved in biosynthetic steps utilizing oxygen (see Neema for further explanations)  MM

2. L-Cysteate:2-oxoglutarate aminotransferase (LCYSTAT), EC 2.6.1.1
   L-cysteate(1-) + 2-Oxoglutarate ⇌ L-glutamate(1-) + 3-sulfonatopyruvate(2-)  (cytosol)
   Genes: GOT1
   Evidence: PMID 3346220
   Note: described in PMID: 3346220 and KEGG  MM

3. L-sulfolactate dehydrogenase (NAD+) (SLDx), EC 1.1.1.272
   NAD+ + (S)-3-sulfonatolactate(2-) ⇌ H+ + NADH + 3-sulfonatopyruvate(2-)  (cytosol)
   Genes: (MDH1) or (MDH1B)
   Evidence: PMID 15758220, 3346220
   Note: AMF EC: 1.1.1.272

4. cysteine transaminase (CYSTA), EC 2.6.1.3
   2-Oxoglutarate + L-cysteine ⇌ L-glutamate(1-) + 3-mercaptopyruvate  (cytosol)
   Genes: GOT1
   Evidence: PMID 15189131, 7113743

5. 3-Mercaptolactate:NAD+ oxidoreductase (MCLOR), EC 1.1.1.27
   NAD+ + 3-Mercaptolactate ⇌ H+ + NADH + 3-mercaptopyruvate  (cytosol)
   Genes: (LDHAL6B) or (LDHB and LDHA) or (UEVLD) or (LDHC) or (LDHC) or (LDHB) or (LDHAL6A) or (LDHA)
   Evidence: PMID 7054184

6. 3-mercaptopyruvate sulfurtransferase (MCPST), EC 2.8.1.2
   hydrogen cyanide + 3-mercaptopyruvate → H+ + pyruvate + thiocyanate  (cytosol)
   Genes: MPST
   Evidence: PMID 4828222
   Note: MM AMF. assay developed to find activity in red and white blood cells

7. 3-sulfino-alanine transaminase (irreversible) (3SALATAi), EC 2.6.1.1
   H+ + 2-Oxoglutarate + 3-Sulfino-L-alanine → L-glutamate(1-) + 3-Sulfinopyruvate  (cytosol)
   Genes: GOT1
   Evidence: PMID 3346220
   Note: MM. activity measured in rat, 3-sulfinoalanine is substrate found in human brain

8. 3-sulfinopyruvate hydrolase (spotaneous reaction) (3SPYRSP), EC 3.13.1
   H2O + 3-Sulfinopyruvate → H+ + pyruvate + Sulfite  (cytosol)
   Evidence: PMID 3346220

9. sulfite oxidase (SULFOX), EC 1.8.2.1
   H2O [cytosol] + Sulfite [cytosol] + 2 Ferricytochrome c [mitochondrion] → 2 H+ [cytosol] + 2 Ferrocytochrome C [mitochondrion] + sulfate [cytosol]
   Genes: SUOX
   Evidence: PMID 14729666
   Note: MM/TDV; r0140

10. Formation of sulfocysteine (SFCYSc)
   H+ + Sulfite + L-cysteine ⇌ S-Sulfo-L-cysteine  (cytosol)
   Evidence: PMID 2621485
   Note: non-enzymatic reaction. Sulfocysteine is excreted in the urine.One proton added for elemental balancing.

11. 3-sulfino-alanine transaminase (irreversible), mitochondrial (3SALATAim), EC 2.6.1.1
   H+ + 2-Oxoglutarate + 3-Sulfino-L-alanine → L-glutamate(1-) + 3-Sulfinopyruvate  (mitochondrion)
   Genes: GOT2
   Evidence: PMID 3346220
   Note: MM. activity measured in rat, 3-sulfinoalanine is substrate found in human brain

12. 3-sulfinopyruvate hydrolase (spotaneous reaction), mitochondrial (3SPYRSPm), EC 3.13.1
   H2O + 3-Sulfinopyruvate → H+ + pyruvate + Sulfite  (mitochondrion)
   Evidence: PMID 3346220

13. Sulfite:oxygen oxidoreductase Sulfur metabolism EC:1.8.3.1 (r0142)
   O2 + H2O + Sulfite → Hydrogen peroxide + sulfate  (mitochondrion)
   Genes: SUOX
   Evidence: PMID 12763039, 16475804, 17459792

14. adenosylhomocysteinase (AHC), EC 3.3.1.1
   H2O + S-Adenosyl-L-homocysteine ⇌ Adenosine + L-homocysteine  (cytosol)
   Genes: (AHCY) or (AHCYL1) or (AHCYL1)
   Evidence: PMID 12590576, 2596825

15. cystathionine beta-synthase (CYSTS), EC 4.2.1.22
   L-homocysteine + L-serine → H2O + L-cystathionine  (cytosol)
   Genes: CBS
   Evidence: PMID 681363, 9790750

16. cystathionine g-lyase (CYSTGL), EC 4.4.1.1
   H2O + L-cystathionine → Ammonium + 2-Oxobutanoate + L-cysteine  (cytosol)
   Genes: (CTH) or (CTH)
   Evidence: PMID 10727430, 15189131

17. Glutathione:cystine oxidoreductase (CYSGLTH), EC 1.8.4.4
   L-cystine + 2 Reduced glutathione ⇌ 2 L-cysteine + Oxidized glutathione  (cytosol)
   Evidence: PMID 15189131, 932033
   Note: reaction according to KEGG  MM

18. 3-mercaptolactate:cysteine reductase (MCLACCYSR)
   NAD+ + L-cysteine + 3-Mercaptolactate → H+ + NADH + 3-mercaptolactate-cysteine disulfide  (cytosol)
   Evidence: PMID 6945862

19. NADPH:CoA-glutathione oxidoreductase EC:1.8.1.9 (r0027)
   NADP+ + 2 L-cysteine ⇌ H+ + NADPH + L-cystine  (cytosol)
   Genes: TXNRD2 or TXNRD1
   Evidence: PMID 18042542

20. methionine synthase (METS), EC 2.1.1.13
   5-Methyltetrahydrofolate + L-homocysteine → H+ + 5,6,7,8-Tetrahydrofolate + L-methionine  (cytosol)
   Genes: MTR
   Evidence: PMID 8968736, 9013615

21. methionine adenosyltransferase (METAT), EC 2.5.1.6
   H2O + ATP + L-methionine → phosphate + S-Adenosyl-L-methionine + Diphosphate  (cytosol)
   Genes: (MAT1A) or (MAT2B and MAT2A) or (MAT2B and MAT2A)

22. L-sulfolactate transport (cytosol to extracellular) (SLDt)
   (S)-3-sulfonatolactate(2-) [cytosol] → (S)-3-sulfonatolactate(2-) [extracellular space]
   Evidence: PMID 15758220

23. L-Serine hydro-lyase (adding homocysteine) Glycine, serine and threonine metabolism EC:4.2.1.22 (r0210)
   H+ + L-serine + hydrosulfide → H2O + L-cysteine  (cytosol)
   Genes: CBS or LOC102724560
   Evidence: PMID 681363

24. Putrescine:oxygen oxidoreductase (deaminating) Urea cycle and metabolism of amino groups EC:1.4.3.6 (r0281)
   H2O + O2 + Putrescine ⇌ Ammonium + Hydrogen peroxide + 4-Aminobutanal  (extracellular space)
   Genes: AOC1
   Evidence: PMID 12072962, 15795708, 17006978, 6403048

25. RE3009 (RE3009C)
   (2R,3S,4R,5R)-5-(6-amino-9H-purin-9-yl)-4-hydroxy-2-({[(sulfonatooxy)phosphinato]oxy}methyl)oxolan-3-yl phosphate + Reduced thioredoxin → 2 H+ + adenosine 3',5'-bismonophosphate(4-) + Sulfite + Oxidized thioredoxin  (cytosol)
   Genes: SULT1A3

26. Hypotaurine Oxidase, Extracellular (HYPTROXe)
   O2 + 2 Hypotaurine → 2 Taurine  (extracellular space)